One subsystem of SRR22360838_bin.1 (ParkinsonLab/Chicken_microbiome), a genome-scale metabolic model of an organism or community that the file does not name: 13 reactions.

1. (3R)-3-Hydroxybutanoyl-[acyl-carrier-protein] hydro-lyase, EC 4.2.1.59, 4.2.1.58, 4.2.1.60, 4.2.1.61
   (R)-3-Hydroxybutanoyl-[acyl-carrier protein] => H2O + But-2-enoyl-[acyl-carrier protein]  (cytosol)

2. 3-hydroxyacyl-[acyl-carrier-protein] dehydratase (n-C4:0), EC 4.2.1.59, 4.2.1.58, 4.2.1.60, 4.2.1.61
   (R)-3-Hydroxyacyl-[acyl-carrier protein] <=> H2O + But-2-enoyl-[acyl-carrier protein]  (cytosol)

3. (3R)-3-Hydroxybutanoyl-[acyl-carrier-protein] hydro-lyase, EC 4.2.1.59, 4.2.1.58, 4.2.1.60, 4.2.1.61
   D-3-Hydroxyhexanoyl-[acp] <=> H2O + (2E)-Hexenoyl-[acp]  (cytosol)

4. (3R)-3-Hydroxypalmitoyl-[acyl-carrier-protein] hydro-lyase, EC 4.2.1.59, 4.2.1.58, 4.2.1.60, 4.2.1.61
   R-3-hydroxypalmitoyl-acyl-carrierprotein- <=> H2O + (2E)-Hexadecenoyl-[acp]  (cytosol)

5. (3R)-3-Hydroxybutanoyl-[acyl-carrier-protein] hydro-lyase, EC 4.2.1.59, 4.2.1.58, 4.2.1.60, 4.2.1.61
   (R)-3-Hydroxydecanoyl-[acyl-carrier protein] <=> H2O + (2E)-Decenoyl-[acp]  (cytosol)

6. (3R)-3-Hydroxybutanoyl-[acyl-carrier-protein] hydro-lyase, EC 4.2.1.59, 4.2.1.58, 4.2.1.60, 4.2.1.61
   (R)-3-Hydroxyoctanoyl-[acyl-carrier protein] => H2O + (2E)-Octenoyl-[acp]  (cytosol)

7. (3R)-3-Hydroxypalmitoyl-[acyl-carrier-protein] hydro-lyase, EC 4.2.1.59, 4.2.1.58, 4.2.1.60, 4.2.1.61
   HMA <=> H2O + (2E)-Tetradecenoyl-[acp]  (cytosol)

8. (3R)-3-Hydroxypalmitoyl-[acyl-carrier protein] hydro-lyase, EC 4.2.1.59, 4.2.1.58, 4.2.1.60, 4.2.1.61
   R-3-hydroxypalmitoyl-acyl-carrierprotein- <=> H2O + 2-Hexadecenoyl-[acyl-carrier protein]  (cytosol)

9. 3-hydroxyacyl-[acyl-carrier-protein] dehydratase (n-C12:1), EC 4.2.1.59, 4.2.1.58, 4.2.1.60, 4.2.1.61
   (R)-3-hydroxy-cis-dodec-5-enoyl-[acyl-carrier protein] => H2O + trans-3-cis-5-dodecenoyl-[acyl-carrier protein]  (cytosol)

10. 3-hydroxyacyl-[acyl-carrier-protein] dehydratase (n-C14:1), EC 4.2.1.59, 4.2.1.58, 4.2.1.60, 4.2.1.61
   (R)-3-hydroxy-cis-myristol-7-eoyl-[acyl-carrier protein] => H2O + trans-3-cis-7-myristoleoyl-[acyl-carrier protein]  (cytosol)

11. 3-hydroxyacyl-[acyl-carrier-protein] dehydratase (n-C16:1), EC 4.2.1.59, 4.2.1.58, 4.2.1.60, 4.2.1.61
   (R)-3-hydroxy-cis-palm-9-eoyl-[acyl-carrier protein] => H2O + trans-3-cis-9-palmitoleoyl-[acyl-carrier protein]  (cytosol)

12. 3-hydroxyacyl-[acyl-carrier-protein] dehydratase (n-C18:0), EC 4.2.1.59, 4.2.1.58, 4.2.1.60, 4.2.1.61
   R-3-Hydroxyoctadecanoyl-acyl-carrierprotein- => H2O + trans-octadec-2-enoyl-[acyl-carrier protein]  (cytosol)

13. 3-hydroxyacyl-[acyl-carrier-protein] dehydratase (n-C18:1), EC 4.2.1.59, 4.2.1.58, 4.2.1.60, 4.2.1.61
   (R)-3-hydroxy-cis-vacc-11-enoyl-[acyl-carrier protein] => H2O + trans-3-cis-11-vacceoyl-[acyl-carrier protein]  (cytosol)

Subsystem: PWY-8427